iCTH665 (maranasgroup/iCTH669): Butanoate metabolism
Organism: an organism or community that the file does not name
4 reactions and 7 genes.
The model file names no subsystems; reactions are grouped by the subsystem or pathway that their identifiers have in BiGG, VMH, KEGG or MetaCyc, so a group may be only a fragment of its pathway.

- Butyryl CoA c + H plus c + NADH_c => Butanal_c + CoA_c + NAD_c in the cytosol. Butanal:NAD+ oxidoreductase (CoA-acylating) (EC 1.2.1.10, 1.2.1.57), encoded by GenBank_iron__containing_alcohol_dehydrogenase_Clo1313_1798. Rhea 22968, 22969, 22970, 22971; KEGG R01172; MetaNetX MNXR5687.
- R-Acetoin + H plus c + NADH_c => BDOH_c + NAD_c in the cytosol. (R,R)-Butane-2,3-diol:NAD+ oxidoreductase (EC 1.1.1.4), encoded by GenBank_iron__containing_alcohol_dehydrogenase_Clo1313_2130 or GenBank_nucleotide_sugar_dehydrogenase_Clo1313_3003. KEGG R02946; MetaNetX MNXR96327.
- Glutaconyl 1 CoA c + H2O_c + H plus c <=> 2 Hydroxyglutaryl CoA c in the cytosol. 2-hydroxyglutaryl-CoA dehydratase (EC 4.2.1.-), encoded by GenBank_polysaccharide_biosynthesis_protein_CapD_Clo1313_2997 or GenBank_polysaccharide_biosynthesis_protein_CapD_Clo1313_0239 or GenBank_polysaccharide_biosynthesis_protein_CapD_Clo1313_2905 or GenBank_2__hydroxyglutaryl__CoA_dehydratase_D__component_Clo1313_0654. KEGG R03937.
- R-Acetoin + H plus c + NADH_c => S S 2 3 Butanediol c + NAD_c in the cytosol. meso-2,3-butanediol:NAD+ oxidoreductase (EC 1.1.1.5), encoded by GenBank_iron__containing_alcohol_dehydrogenase_Clo1313_2130 or GenBank_nucleotide_sugar_dehydrogenase_Clo1313_3003. Rhea 24343; KEGG R10505.

Genes: GenBank_iron__containing_alcohol_dehydrogenase_Clo1313_1798, GenBank_iron__containing_alcohol_dehydrogenase_Clo1313_2130, GenBank_nucleotide_sugar_dehydrogenase_Clo1313_3003, GenBank_polysaccharide_biosynthesis_protein_CapD_Clo1313_2997, GenBank_polysaccharide_biosynthesis_protein_CapD_Clo1313_0239, GenBank_polysaccharide_biosynthesis_protein_CapD_Clo1313_2905, GenBank_2__hydroxyglutaryl__CoA_dehydratase_D__component_Clo1313_0654